Porphyrin and chlorophyll metabolism in an organism or community that the file does not name
Subsystem of . (ModelSEED/MicrobiomeNotebooks), a genome-scale metabolic model of an organism or community that the file does not name. It holds 11 reactions and 4 genes.
The model file names no subsystems; reactions are grouped by the subsystem or pathway that their identifiers have in BiGG, VMH, KEGG or MetaCyc, so a group may be only a fragment of its pathway.

reaction | equation | compartment | EC | gene rule | PMID
rxn02264_c0: Hydroxymethylbilane hydro-lyase(cyclizing) | Hydroxymethylbilane ⇌ H2O + UroporphyrinogenIII | cytosol | 4.2.1.75 | DMFJNH_05030 | -
rxn03535_c0: ATP:cob(I)yrinic acid-a,c-diamide Cobeta-adenosyltransferase | ATP + H+ + Cob(I)yrinate diamide → Triphosphate + Adenosyl cobyrinate diamide | cytosol | 2.5.1.17 | DMFJNH_02500 | -
rxn01084_c0: ATP:cob(I)alamin Co-beta-adenosyltransferase | ATP + Cbl ⇌ Calomide + Triphosphate | cytosol | 2.5.1.17 | DMFJNH_02500 | -
rxn05029_c0: ATP:cobinamide Cobeta-adenosyltransferase | ATP + H+ + Cobinamide → Triphosphate + Adenosyl cobinamide | cytosol | 2.5.1.17 | DMFJNH_02500 | -
rxn03536_c0: Adenosyl cobinamide kinase | ATP + Adenosyl cobinamide → Adenosyl cobinamide phosphate + ADP + H+ | cytosol | 2.7.1.156 | - | -
rxn03537_c0: Adenosyl cobinamide phosphate guanyltransferase | GTP + Adenosyl cobinamide phosphate → Adenosylcobinamide-GDP + PPi + H+ | cytosol | 2.7.7.62 | - | -
rxn03538_c0: Adenosylcobalamin 5'-phosphate synthase | alpha-Ribazole + Adenosylcobinamide-GDP → H+ + GMP + Calomide | cytosol | 2.7.8.26 | - | -
rxn03542_c0: hydrogenobyrinic-acid-a,c-diamide:cobalt cobalt-ligase (ADP-forming) | H2O + ATP + Co2+ + Hydrogenobyrinate diamide ⇌ ADP + Phosphate + 5 H+ + Cob(II)yrinate diamide | cytosol | 6.6.1.2 | DMFJNH_20765 | -
rxn14254_c0: Bilirubin beta-diglucuronide glucuronosohydrolase | 2 H2O + Bilirubin-bisglucuronoside + 3 AH2 ⇌ 2 Glucuronate + D-Urobilinogen + 3 A | cytosol | 1.-.-.-, 3.2.1.31 | DMFJNH_10105 | -
rxn02897_c0: Nicotinate-nucleotide:dimethylbenzimidazole phospho-D-ribosyltransferase | Nicotinate ribonucleotide + Dimethylbenzimidazole → H+ + Niacin + alpha-Ribazole 5'-phosphate | cytosol | 2.4.2.21 | - | -
rxn03150_c0: alpha-ribazole 5-phosphate phosphatase | alpha-Ribazole 5'-phosphate + H2O → alpha-Ribazole + Phosphate | cytosol | 3.1.3.73 | - | -